Glycine, serine and threonine metabolism in Persephonella marina (strain DSM 14350 / EX-H1)
Subsystem of Path2Models BMID000000140410, a genome-scale metabolic model of Persephonella marina (strain DSM 14350 / EX-H1). It holds 23 reactions and 38 genes.
The model assigns no subsystems; reactions are grouped by the KEGG pathway of their KEGG reaction, so a group may be only a fragment of its pathway. Arrows are two-way because the pipeline did not curate directions.

1. ATP:L-aspartate 4-phosphotransferase (MNXR861_i), EC 2.7.2.4
   ATP + L-aspartate(1-) <-> 4-phosphonato-L-aspartic acid(2-) + ADP  (intracellular)
   Genes: PERMA_1634 or MetaCyc_GIZP_1633_MONOMER
   KEGG R00480

2. L-Aspartate-4-semialdehyde:NADP+ oxidoreductase (phosphorylating) (MNXR832_i), EC 1.2.1.11
   H(+) + 4-phosphonato-L-aspartic acid(2-) + NADPH <-> L-aspartate 4-semialdehyde + NADP(+) + phosphate  (intracellular)
   Genes: PERMA_0373 or MetaCyc_GIZP_372_MONOMER
   KEGG R02291

3. L-Homoserine:NAD+ oxidoreductase (MNXR3044_i), EC 1.1.1.3
   H(+) + NADH(2-) + L-aspartate 4-semialdehyde <-> L-homoserine zwitterion + NAD(+)  (intracellular)
   Genes: PERMA_1054
   KEGG R01773

4. ATP:L-homoserine O-phosphotransferase (MNXR3047_i), EC 2.7.1.39
   H(+) + O-phosphonato-L-homoserine(2-) + ADP <-> ATP + L-homoserine zwitterion  (intracellular)
   Genes: PERMA_1085 or MetaCyc_GIZP_1084_MONOMER
   KEGG R01771

5. L-homoserine:NADP+ oxidoreductase (MNXR3045_i), EC 1.1.1.3
   H(+) + L-aspartate 4-semialdehyde + NADPH <-> L-homoserine zwitterion + NADP(+)  (intracellular)
   Genes: PERMA_1054 or MetaCyc_GIZP_1053_MONOMER
   KEGG R01775

6. D-Glycerate:NADP+ 2-oxidoreductase (MNXR3016_i), EC 1.1.1.79, 1.1.1.81, 1.1.1.92
   H(+) + 3-hydroxypyruvate + NADPH <-> D-glycerate + NADP(+)  (intracellular)
   Genes: PERMA_1579 or PERMA_1233 or MetaCyc_GIZP_1578_MONOMER
   KEGG R01392

7. D-Glycerate:NAD+ 2-oxidoreductase (MNXR2769_i), EC 1.1.1.26, 1.1.1.29, 1.1.1.79, 1.1.1.81
   H(+) + NADH(2-) + 3-hydroxypyruvate <-> D-glycerate + NAD(+)  (intracellular)
   Genes: PERMA_1233 or PERMA_1579 or MetaCyc_GIZP_1231_MONOMER
   KEGG R01388

8. ATP:(R)-glycerate 2-phosphotransferase (MNXR2757_i), EC 2.7.1.165, 2.7.1.31
   H(+) + 2-phospho-D-glycerate + ADP <-> D-glycerate + ATP  (intracellular)
   Genes: MetaCyc_GIZP_1578_MONOMER
   KEGG R08572

9. 3-Phospho-D-glycerate:NAD+ 2-oxidoreductase (MNXR4184_i), EC 1.1.1.95
   H(+) + NADH(2-) + 3-phospho-hydroxypyruvate <-> 3-phospho-D-glycerate + NAD(+)  (intracellular)
   Genes: PERMA_0333 or MetaCyc_GIZP_333_MONOMER
   KEGG R01513

10. 2-Phospho-D-glycerate 2,3-phosphomutase (MNXR4195_i), EC 5.4.2.1, 5.4.2.4
   3-phospho-D-glycerate <-> 2-phospho-D-glycerate  (intracellular)
   Genes: PERMA_0343 or PERMA_1047 or PERMA_1158 or MetaCyc_GIZP_343_MONOMER or MetaCyc_GIZP_1046_MONOMER or MetaCyc_GIZP_1159_MONOMER
   KEGG R01518

11. dihydrolipoylprotein:NAD+ oxidoreductase (MNXR2572_i), EC 1.8.1.4
   H(+) + NADH(2-) + lipoylprotein <-> dihydrolipoylprotein + NAD(+)  (intracellular)
   Genes: PERMA_0560
   KEGG R03815

12. S-aminomethyldihydrolipoylprotein:(6S)-tetrahydrofolate aminomethyltransferase (ammonia-forming) (MNXR55550_i), EC 2.1.2.10
   NH4(+) + dihydrolipoylprotein + (6R)-5,10-methylenetetrahydrofolate <-> (6S)-5,6,7,8-tetrahydrofolate + S(8)-aminomethyldihydrolipoylprotein  (intracellular)
   Genes: PERMA_1104
   KEGG R04125

13. 5,10-Methylenetetrahydrofolate:glycine hydroxymethyltransferase (MNXR2619_i), EC 2.1.2.1
   (6R)-5,10-methylenetetrahydrofolate + H2O + glycine <-> L-serine + (6S)-5,6,7,8-tetrahydrofolate  (intracellular)
   Genes: PERMA_1104 or MetaCyc_GIZP_1103_MONOMER
   KEGG R00945

14. L-serine hydro-lyase [adding 1-C-(indol-3-yl)glycerol 3-phosphate; L-tryptophan and glyceraldehyde-3-phosphate-forming] (MNXR5139_i), EC 4.2.1.20
   H2O + D-glyceraldehyde 3-phosphate + L-tryptophan zwitterion <-> L-serine + (1S,2R)-1-C-(indol-3-yl)glycerol 3-phosphate(2-)  (intracellular)
   Genes: PERMA_0573 or PERMA_0647 or PERMA_1327 or MetaCyc_GIZP_646_MONOMER or MetaCyc_GIZP_572_MONOMER or MetaCyc_GIZP_1326_MONOMER
   KEGG R02722

15. L-Serine:glyoxylate aminotransferase (MNXR5465_i), EC 2.6.1.45
   L-serine + glyoxylate <-> glycine + 3-hydroxypyruvate  (intracellular)
   Genes: PERMA_1104 or MetaCyc_GIZP_342_MONOMER
   KEGG R00588

16. glycine:oxygen oxidoreductase (deaminating) (MNXR2774_i), EC 1.4.3.19, 1.4.3.3
   H2O + glycine + dioxygen <-> NH4(+) + hydrogen peroxide + glyoxylate  (intracellular)
   Genes: MetaCyc_GIZP_963_MONOMER
   KEGG R00366

17. L-threonine ammonia-lyase (2-oxobutanoate-forming) (MNXR5058_i), EC 4.3.1.19
   NH4(+) + 2-oxobutanoate <-> L-threonine zwitterion  (intracellular)
   KEGG R00996

18. O-phospho-L-homoserine phosphate-lyase (adding water;L-threonine-forming) (MNXR5064_i), EC 4.2.3.1, 4.2.99.2
   O-phosphonato-L-homoserine(2-) + H2O <-> L-threonine zwitterion + phosphate  (intracellular)
   Genes: PERMA_0223 or PERMA_0257 or MetaCyc_GIZP_223_MONOMER or MetaCyc_GIZP_257_MONOMER
   KEGG R01466

19. sarcosine:oxygen oxidoreductase (demethylating) (MNXR4772_i), EC 1.5.3.1
   H2O + sarcosine + dioxygen <-> hydrogen peroxide + glycine + formaldehyde  (intracellular)
   KEGG R00610

20. O-phospho-L-serine phosphohydrolase (MNXR4486_i), EC 3.1.3.2, 3.1.3.26, 3.1.3.3, 3.1.3.8
   H2O + O-phospho-L-serine <-> L-serine + phosphate  (intracellular)
   KEGG R00582

21. Trimethylaminoacetate:L-homosysteine S-methyltransferase (MNXR949_i), EC 2.1.1.5
   homocysteine zwitterion + betaine <-> N,N-dimethylglycine zwitterion + L-methionine zwitterion  (intracellular)
   Genes: PERMA_1670 or PERMA_1689
   KEGG R02821

22. 3-Phosphoserine:2-oxoglutarate aminotransferase (MNXR32268_i), EC 2.6.1.52
   2-oxoglutarate + O-phospho-L-serine <-> 3-phospho-hydroxypyruvate + L-glutamate  (intracellular)
   KEGG R04173

23. Creatine amidinohydrolase (MNXR7024_i), EC 3.5.3.3
   H2O + creatine zwitterion <-> urea + sarcosine  (intracellular)
   Genes: MetaCyc_GIZP_1001_MONOMER
   KEGG R01566

Genes: PERMA_0343, PERMA_1047, PERMA_1158, MetaCyc_GIZP_343_MONOMER, MetaCyc_GIZP_1046_MONOMER, MetaCyc_GIZP_1159_MONOMER, PERMA_0333, MetaCyc_GIZP_333_MONOMER, PERMA_1233, PERMA_1579, MetaCyc_GIZP_1231_MONOMER, PERMA_1634, MetaCyc_GIZP_1633_MONOMER, PERMA_1104, MetaCyc_GIZP_1103_MONOMER, PERMA_0223, PERMA_0257, MetaCyc_GIZP_223_MONOMER, MetaCyc_GIZP_257_MONOMER, PERMA_0373, MetaCyc_GIZP_372_MONOMER, PERMA_1085, MetaCyc_GIZP_1084_MONOMER, PERMA_1054, MetaCyc_GIZP_1053_MONOMER, MetaCyc_GIZP_1578_MONOMER, PERMA_0560, PERMA_0573, PERMA_0647, PERMA_1327, MetaCyc_GIZP_646_MONOMER, MetaCyc_GIZP_572_MONOMER, MetaCyc_GIZP_1326_MONOMER, PERMA_1670, PERMA_1689, MetaCyc_GIZP_342_MONOMER, MetaCyc_GIZP_963_MONOMER, MetaCyc_GIZP_1001_MONOMER